Nitrogen Metabolism in Saccharomyces cerevisiae
Subsystem of yeast_1 (YeastsModels), a genome-scale metabolic model of Saccharomyces cerevisiae. It holds 5 reactions.

1. nitrilase
   2 H2O + Indole-3-acetonitrile ⇌ Indole-3-acetate + Ammonium  (cytoplasm)

2. nitrilase
   2 H2O + Indole-3-acetonitrile ⇌ Indole-3-acetate + Ammonium  (cytoplasm)

3. nitrilase
   2 H2O + Indole-3-acetonitrile ⇌ Indole-3-acetate + Ammonium  (cytoplasm)

4. urea carboxylase, EC 6.3.4.6
   ATP + Bicarbonate + Urea ⇌ ADP + Allophanate + H+ + Phosphate  (cytoplasm)

5. allophanate hydrolase, EC 6.3.4.6
   Allophanate + 3 H+ + H2O ⇌ 2 CO2 + 2 Ammonium  (cytoplasm)